Path2Models BMID000000140608: Lysine biosynthesis
Organism: Streptococcus pyogenes serotype M4 (strain MGAS10750)
2 reactions and 4 genes.
The model assigns no subsystems; reactions are grouped by the KEGG pathway of their KEGG reaction, so a group may be only a fragment of its pathway. Arrows are two-way because the pipeline did not curate directions.

- H(+) + UDP-N-acetylmuramoyl-L-alanyl-D-glutamyl-6-carboxy-L-lysyl-D-alanyl-D-alanine + ADP + phosphate <-> UDP-N-acetylmuramoyl-L-alanyl-D-gamma-glutamyl-meso-2,6-diaminoheptanedioate(4-) + ATP + D-alanyl-D-alanine in the intracellular. UDP-N-acetylmuramoyl-L-alanyl-D-glutamyl-meso-2,6-diaminoheptanedioate:D-alanyl-D-alanine ligase(ADP-forming) (EC 6.3.2.10, 6.3.2.15), encoded by MGAS10750_Spy1265 or MetaCyc_GI3S_1320_MONOMER.
- H(+) + UDP-N-acetylmuramoyl-L-alanyl-D-gamma-glutamyl-meso-2,6-diaminoheptanedioate(4-) + ADP + phosphate <-> ATP + meso-2,6-diaminopimelic acid dizwitterion + UDP-N-acetylmuramoyl-L-alanyl-D-glutamate(4-) in the intracellular. UDP-N-acetylmuramoyl-L-alanyl-D-glutamate:(L)-meso-2,6-diaminoheptanedioate gamma-ligase (ADP-forming) (EC 6.3.2.13), encoded by MGAS10750_Spy0912 or MetaCyc_GI3S_967_MONOMER.